# Nucleotide metabolism - Bacillus subtilis subsp. subtilis AG1839
KEGG pathway bsut01232
Organism: Bacillus subtilis subsp. subtilis AG1839 (Prokaryotes > Bacteria > Bacilli > Bacillus)
Projected from a reference pathway through KEGG orthologs, so not all of it need apply to this organism.
Class: Pathway map

Deoxyribonucleotide biosynthesis, ADP/GDP/CDP/UDP => dATP/dGTP/dCTP/dUTP (module M00053, complete in this genome)
1. ADP => dADP. dADP + Thioredoxin disulfide + H2O <=> Thioredoxin + ADP (R02017, EC 1.17.4.1). Catalysed by ribonucleoside-diphosphate reductase alpha chain: nrdE (BSUB_01869), nrdEB (BSUB_02162); ribonucleoside-diphosphate reductase beta chain: nrdF (BSUB_01870), nrdFB (BSUB_02159).
2. dADP <=> dATP. ATP + dADP <=> ADP + dATP (R01137, EC 2.7.4.6). Catalysed by nucleoside-diphosphate kinase: ndk (BSUB_02440).
3. New starting compound: GDP => dGDP. dGDP + Thioredoxin disulfide + H2O <=> GDP + Thioredoxin (R02019, EC 1.17.4.1). Catalysed by ribonucleoside-diphosphate reductase alpha chain: nrdE, nrdEB; ribonucleoside-diphosphate reductase beta chain: nrdF, nrdFB.
4. dGDP <=> dGTP. ATP + dGDP <=> ADP + dGTP (R01857, EC 2.7.4.6). Catalysed by nucleoside-diphosphate kinase: ndk.
5. New starting compound: CDP => dCDP. dCDP + Thioredoxin disulfide + H2O <=> Thioredoxin + CDP (R02024, EC 1.17.4.1). Catalysed by ribonucleoside-diphosphate reductase alpha chain: nrdE, nrdEB; ribonucleoside-diphosphate reductase beta chain: nrdF, nrdFB.
6. dCDP <=> dCTP. ATP + dCDP <=> ADP + dCTP (R02326, EC 2.7.4.6). Catalysed by nucleoside-diphosphate kinase: ndk.
7. New starting compound: UDP <=> dUDP. dUDP + Thioredoxin disulfide + H2O <=> Thioredoxin + UDP (R02018, EC 1.17.4.1). Catalysed by ribonucleoside-diphosphate reductase alpha chain: nrdE, nrdEB; ribonucleoside-diphosphate reductase beta chain: nrdF, nrdFB.
8. dUDP <=> dUTP. ATP + dUDP <=> ADP + dUTP (R02331, EC 2.7.4.6). Catalysed by nucleoside-diphosphate kinase: ndk.

Pyrimidine deoxyribonucleotide biosynthesis, UDP => dTTP (module M00938, complete in this genome)
1. UDP <=> dUDP. Reaction R02018 (nrdE, nrdEB, nrdF, nrdFB), as in step 7 of module M00053.
2. dUDP <=> dUTP. Reaction R02331 (ndk), as in step 8 of module M00053.
3. dUTP => dUMP. dUTP + H2O <=> dUMP + Diphosphate (R02100, EC 3.6.1.23). Catalysed by dUTP diphosphatase: yncF (BSUB_01898), yosS (BSUB_02157).
4. dUMP => dTMP. dUMP + 5,10-Methylenetetrahydrofolate <=> Dihydrofolate + dTMP (R02101, EC 2.1.1.45). Catalysed by thymidylate synthase: thyA (BSUB_01901), thyB (BSUB_02347).
5. dTMP => dTDP. ATP + dTMP <=> ADP + dTDP (R02094, EC 2.7.4.9). Catalysed by dTMP kinase: tmk (BSUB_00039).
6. dTDP <=> dTTP. ATP + dTDP <=> ADP + dTTP (R02093, EC 2.7.4.6). Catalysed by nucleoside-diphosphate kinase: ndk.

Guanine ribonucleotide biosynthesis, IMP => GDP,GTP (module M00050, complete in this genome)
1. IMP => Xanthosine 5'-phosphate. IMP + NAD+ + H2O <=> Xanthosine 5'-phosphate + NADH + H+ (R01130, EC 1.1.1.205). Catalysed by IMP dehydrogenase: guaB (BSUB_00014).
2. Xanthosine 5'-phosphate => GMP. ATP + Xanthosine 5'-phosphate + Ammonia <=> AMP + Diphosphate + GMP (R01230, EC 6.3.5.2). Catalysed by GMP synthase (glutamine-hydrolysing): guaA (BSUB_00705). Alternatively: ATP + Xanthosine 5'-phosphate + L-Glutamine + H2O <=> AMP + Diphosphate + GMP + L-Glutamate (R01231, EC 6.3.5.2). Catalysed by GMP synthase (glutamine-hydrolysing): guaA.
3. GMP <=> GDP. ATP + GMP <=> ADP + GDP (R00332, EC 2.7.4.8). Catalysed by guanylate kinase: gmk (BSUB_01699).
4. GDP <=> GTP. ATP + GDP <=> ADP + GTP (R00330, EC 2.7.4.6). Catalysed by nucleoside-diphosphate kinase: ndk.

Pyrimidine ribonucleotide biosynthesis, UMP => UDP/UTP,CDP/CTP (module M00052, complete in this genome)
1. UMP <=> UDP. ATP + UMP <=> ADP + UDP (R00158, EC 2.7.4.22). Catalysed by uridylate kinase: pyrH (BSUB_01783).
2. UDP <=> UTP. ATP + UDP <=> ADP + UTP (R00156, EC 2.7.4.6). Catalysed by nucleoside-diphosphate kinase: ndk.
3. UTP => CTP. ATP + UTP + Ammonia <=> ADP + Orthophosphate + CTP (R00571, EC 6.3.4.2). Catalysed by CTP synthase: pyrG (BSUB_03950). Alternatively: ATP + UTP + L-Glutamine + H2O <=> ADP + Orthophosphate + CTP + L-Glutamate (R00573, EC 6.3.4.2). Catalysed by CTP synthase: pyrG.
4. CTP <=> CDP. ATP + CDP <=> ADP + CTP (R00570, EC 2.7.4.6). Catalysed by nucleoside-diphosphate kinase: ndk.

Adenine ribonucleotide degradation, AMP => Urate (module M00958, complete in this genome)
1. AMP => IMP. Reaction R00181. No gene is listed for this step.
2. IMP => Inosine. IMP + H2O <=> Inosine + Orthophosphate (R01126, EC 3.1.3.5). Catalysed by 2',3'-cyclic-nucleotide 2'-phosphodiesterase / 3'-nucleotidase / 5'-nucleotidase: yfkN (BSUB_00858).
3. From the substrate of step 1: AMP => Adenosine. AMP + H2O <=> Adenosine + Orthophosphate (R00183, EC 3.1.3.5). Catalysed by 2',3'-cyclic-nucleotide 2'-phosphodiesterase / 3'-nucleotidase / 5'-nucleotidase: yfkN.
4. Adenosine => Inosine. Adenosine + H2O <=> Inosine + Ammonia (R01560, EC 3.5.4.4). Catalysed by purine-nucleoside/S-methyl-5'-thioadenosine phosphorylase / adenosine deaminase: BSUB_01667.
5. Inosine <=> Hypoxanthine. Inosine + Orthophosphate <=> Hypoxanthine + alpha-D-Ribose 1-phosphate (R01863, EC 2.4.2.1). Catalysed by purine-nucleoside phosphorylase: pupG (BSUB_02520); purine-nucleoside phosphorylase: deoD (BSUB_02112); purine-nucleoside/S-methyl-5'-thioadenosine phosphorylase / adenosine deaminase: BSUB_01667.
6. Hypoxanthine => Xanthine. Hypoxanthine + NAD+ + H2O <=> Xanthine + NADH + H+ (R01768, EC 1.17.1.4). Catalysed by xanthine dehydrogenase molybdenum-binding subunit: pucD (BSUB_03467); xanthine dehydrogenase FAD-binding subunit: pucC (BSUB_03468); xanthine dehydrogenase iron-sulfur-binding subunit: pucE (BSUB_03466).
7. Xanthine => Urate. Xanthine + NAD+ + H2O <=> Urate + NADH + H+ (R02103, EC 1.17.1.4). Catalysed by xanthine dehydrogenase molybdenum-binding subunit: pucD; xanthine dehydrogenase FAD-binding subunit: pucC; xanthine dehydrogenase iron-sulfur-binding subunit: pucE.

Adenine ribonucleotide biosynthesis, IMP => ADP,ATP (module M00049, complete in this genome)
1. IMP => N6-(1,2-Dicarboxyethyl)-AMP. GTP + IMP + L-Aspartate <=> GDP + Orthophosphate + N6-(1,2-Dicarboxyethyl)-AMP (R01135, EC 6.3.4.4). Catalysed by adenylosuccinate synthase: purA (BSUB_04293).
2. N6-(1,2-Dicarboxyethyl)-AMP => AMP. N6-(1,2-Dicarboxyethyl)-AMP <=> Fumarate + AMP (R01083, EC 4.3.2.2). Catalysed by adenylosuccinate lyase: purB (BSUB_00713).
3. AMP <=> ADP. ATP + AMP <=> 2 ADP (R00127, EC 2.7.4.3). Catalysed by adenylate kinase: adk (BSUB_00165).
4. ADP <=> ATP. ATP + NDP <=> ADP + Nucleoside triphosphate (R00331, EC 2.7.4.6). Catalysed by nucleoside-diphosphate kinase: ndk.

Guanine ribonucleotide degradation, GMP => Urate (module M00959, complete in this genome)
1. GMP => Guanosine. GMP + H2O <=> Guanosine + Orthophosphate (R01227, EC 3.1.3.5). Catalysed by 2',3'-cyclic-nucleotide 2'-phosphodiesterase / 3'-nucleotidase / 5'-nucleotidase: yfkN.
2. Guanosine <=> Guanine. Guanosine + Orthophosphate <=> Guanine + alpha-D-Ribose 1-phosphate (R02147, EC 2.4.2.1). Catalysed by purine-nucleoside phosphorylase: pupG; purine-nucleoside phosphorylase: deoD; purine-nucleoside/S-methyl-5'-thioadenosine phosphorylase / adenosine deaminase: BSUB_01667.
3. Guanine => Xanthine. Guanine + H2O <=> Xanthine + Ammonia (R01676, EC 3.5.4.3). Catalysed by guanine deaminase: guaD (BSUB_01435).
4. Xanthine => Urate. Reaction R02103 (pucD, pucC, pucE), as in step 7 of module M00958.

Further reactions
  Adenine <=> AMP. AMP + Diphosphate <=> Adenine + 5-Phospho-alpha-D-ribose 1-diphosphate (R00190, EC 2.4.2.7). Catalysed by adenine phosphoribosyltransferase: apt (BSUB_02945).
  Adenine => Hypoxanthine. Adenine + H2O <=> Hypoxanthine + Ammonia (R01244, EC 3.5.4.2). Catalysed by adenine deaminase: yerA (BSUB_00726), adeC (BSUB_01579).
  Hypoxanthine => IMP. IMP + Diphosphate <=> Hypoxanthine + 5-Phospho-alpha-D-ribose 1-diphosphate (R01132, EC 2.4.2.8). Catalysed by hypoxanthine phosphoribosyltransferase: hprT (BSUB_00081).
  GMP => IMP. IMP + Ammonia + NADP+ <=> GMP + NADPH + H+ (R01134, EC 1.7.1.7). Catalysed by GMP reductase: guaC (BSUB_03431).
  Deoxyguanosine => dGMP. ATP + Deoxyguanosine <=> ADP + dGMP (R01967, EC 2.7.1.113). Catalysed by deoxyguanosine kinase: dgk (BSUB_00021).
  dGMP => Deoxyguanosine. dGMP + H2O <=> Deoxyguanosine + Orthophosphate (R01968, EC 3.1.3.5). Catalysed by 2',3'-cyclic-nucleotide 2'-phosphodiesterase / 3'-nucleotidase / 5'-nucleotidase: yfkN.
  Deoxyguanosine <=> Guanine. Deoxyguanosine + Orthophosphate <=> Guanine + 2-Deoxy-D-ribose 1-phosphate (R01969, EC 2.4.2.1). Catalysed by purine-nucleoside phosphorylase: pupG; purine-nucleoside phosphorylase: deoD.
  Guanine => GMP. GMP + Diphosphate <=> Guanine + 5-Phospho-alpha-D-ribose 1-diphosphate (R01229, EC 2.4.2.22, 2.4.2.8). Catalysed by hypoxanthine phosphoribosyltransferase: hprT; xanthine phosphoribosyltransferase: xpt (BSUB_02373).
  dGMP <=> dGDP. ATP + dGMP <=> ADP + dGDP (R02090, EC 2.7.4.8). Catalysed by guanylate kinase: gmk.
  Uracil => UMP. UMP + Diphosphate <=> Uracil + 5-Phospho-alpha-D-ribose 1-diphosphate (R00966, EC 2.4.2.9). Catalysed by uracil phosphoribosyltransferase: upp (BSUB_03924); pyrimidine operon attenuation protein / uracil phosphoribosyltransferase: pyrR (BSUB_01677).
  UMP => Uridine. UMP + H2O <=> Uridine + Orthophosphate (R00963, EC 3.1.3.5). Catalysed by 2',3'-cyclic-nucleotide 2'-phosphodiesterase / 3'-nucleotidase / 5'-nucleotidase: yfkN.
  Uridine => UMP. ATP + Uridine <=> ADP + UMP (R00964, EC 2.7.1.48). Catalysed by uridine kinase: udk (BSUB_02915).
  Uridine => UMP. GTP + Uridine <=> GDP + UMP (R00968, EC 2.7.1.48). Catalysed by uridine kinase: udk.
  Uridine <=> Uracil. Uridine + Orthophosphate <=> Uracil + alpha-D-Ribose 1-phosphate (R01876, EC 2.4.2.2). Catalysed by pyrimidine-nucleoside phosphorylase: pdp (BSUB_04182).
  CMP => Cytidine. CMP + H2O <=> Cytidine + Orthophosphate (R00511, EC 3.1.3.5). Catalysed by 2',3'-cyclic-nucleotide 2'-phosphodiesterase / 3'-nucleotidase / 5'-nucleotidase: yfkN.
  Cytidine => CMP. ATP + Cytidine <=> ADP + CMP (R00513, EC 2.7.1.48). Catalysed by uridine kinase: udk.
  CMP <=> CDP. ATP + CMP <=> ADP + CDP (R00512, EC 2.7.4.25). Catalysed by CMP/dCMP kinase: cmk (BSUB_02458).
  Cytidine => CMP. GTP + Cytidine <=> GDP + CMP (R00517, EC 2.7.1.48). Catalysed by uridine kinase: udk.
  Cytidine => Uridine. Cytidine + H2O <=> Uridine + Ammonia (R01878, EC 3.5.4.5). Catalysed by cytidine deaminase: cdd (BSUB_02707).
  Cytidine <=> Cytosine. Cytidine + Orthophosphate <=> Cytosine + alpha-D-Ribose 1-phosphate (R02296, EC 2.4.2.2). Catalysed by pyrimidine-nucleoside phosphorylase: pdp.
  dCMP => dUMP. dCMP + H2O <=> dUMP + Ammonia (R01663, EC 3.5.4.12). Catalysed by dCMP deaminase: BSUB_02736.
  dUMP => dUDP. ATP + dUMP <=> ADP + dUDP (R02098, EC 2.7.4.9). Catalysed by dTMP kinase: tmk.
  dUMP => Deoxyuridine. dUMP + H2O <=> Deoxyuridine + Orthophosphate (R02102, EC 3.1.3.5). Catalysed by 2',3'-cyclic-nucleotide 2'-phosphodiesterase / 3'-nucleotidase / 5'-nucleotidase: yfkN.
  Deoxyuridine => dUMP. ATP + Deoxyuridine <=> ADP + dUMP (R02099, EC 2.7.1.21). Catalysed by thymidine kinase: tdk (BSUB_03941).
  dCMP => Deoxycytidine. dCMP + H2O <=> Deoxycytidine + Orthophosphate (R01664, EC 3.1.3.5). Catalysed by 2',3'-cyclic-nucleotide 2'-phosphodiesterase / 3'-nucleotidase / 5'-nucleotidase: yfkN.
  Deoxycytidine => dCMP. ATP + Deoxycytidine <=> ADP + dCMP (R01666, EC 2.7.1.74). Catalysed by deoxyadenosine/deoxycytidine kinase: dck (BSUB_00020).
  dCMP <=> dCDP. ATP + dCMP <=> ADP + dCDP (R01665, EC 2.7.4.25). Catalysed by CMP/dCMP kinase: cmk.
  Deoxycytidine => Deoxyuridine. Deoxycytidine + H2O <=> Deoxyuridine + Ammonia (R02485, EC 3.5.4.5). Catalysed by cytidine deaminase: cdd.
  dTMP => Thymidine. dTMP + H2O <=> Thymidine + Orthophosphate (R01569, EC 3.1.3.5). Catalysed by 2',3'-cyclic-nucleotide 2'-phosphodiesterase / 3'-nucleotidase / 5'-nucleotidase: yfkN.
  Thymidine => dTMP. ATP + Thymidine <=> ADP + dTMP (R01567, EC 2.7.1.21). Catalysed by thymidine kinase: tdk.
  Thymidine <=> Thymine. Thymidine + Orthophosphate <=> Thymine + 2-Deoxy-D-ribose 1-phosphate (R01570, EC 2.4.2.2). Catalysed by pyrimidine-nucleoside phosphorylase: pdp.
  dTTP => dTMP. dTTP + H2O <=> dTMP + Diphosphate (R11323, EC 3.6.1.-). Catalysed by nucleoside triphosphate pyrophosphatase: maf (BSUB_02991).
  Adenosine <=> Adenine. Adenosine + Orthophosphate <=> Adenine + alpha-D-Ribose 1-phosphate (R01561, EC 2.4.2.1). Catalysed by purine-nucleoside phosphorylase: pupG; purine-nucleoside phosphorylase: deoD; purine-nucleoside/S-methyl-5'-thioadenosine phosphorylase / adenosine deaminase: BSUB_01667.
  Xanthine => Xanthosine 5'-phosphate. Xanthosine 5'-phosphate + Diphosphate <=> Xanthine + 5-Phospho-alpha-D-ribose 1-diphosphate (R02142, EC 2.4.2.22, 2.4.2.8). Catalysed by hypoxanthine phosphoribosyltransferase: hprT; xanthine phosphoribosyltransferase: xpt.
  Xanthosine 5'-phosphate => Xanthosine. Xanthosine 5'-phosphate + H2O <=> Xanthosine + Orthophosphate (R02719, EC 3.1.3.5). Catalysed by 2',3'-cyclic-nucleotide 2'-phosphodiesterase / 3'-nucleotidase / 5'-nucleotidase: yfkN.
  Xanthosine <=> Xanthine. Xanthosine + Orthophosphate <=> Xanthine + alpha-D-Ribose 1-phosphate (R02297, EC 2.4.2.1). Catalysed by purine-nucleoside phosphorylase: pupG; purine-nucleoside phosphorylase: deoD.
  UTP => UMP. UTP + H2O <=> UMP + Diphosphate (R00662, EC 3.6.1.-). Catalysed by nucleoside triphosphate pyrophosphatase: maf.
  CTP => CMP. CTP + H2O <=> CMP + Diphosphate (R00515, EC 3.6.1.-). Catalysed by nucleoside triphosphate pyrophosphatase: maf.
  XTP => Xanthosine 5'-phosphate. XTP + H2O <=> Xanthosine 5'-phosphate + Diphosphate (R02720, EC 3.6.1.66). Catalysed by XTP/dITP diphosphohydrolase: ysnA (BSUB_03024).
  dIDP <=> dITP. ATP + dIDP <=> ADP + dITP (R03530, EC 2.7.4.6). Catalysed by nucleoside-diphosphate kinase: ndk.
  dITP => 2'-Deoxyinosine 5'-phosphate. dITP + H2O <=> 2'-Deoxyinosine 5'-phosphate + Diphosphate (R03531, EC 3.6.1.66). Catalysed by XTP/dITP diphosphohydrolase: ysnA.
  2'-Deoxyinosine 5'-phosphate => Deoxyinosine. 2'-Deoxyinosine 5'-phosphate + H2O <=> Deoxyinosine + Orthophosphate (R12958, EC 3.1.3.5). Catalysed by 2',3'-cyclic-nucleotide 2'-phosphodiesterase / 3'-nucleotidase / 5'-nucleotidase: yfkN.
  Deoxyinosine <=> Hypoxanthine. Deoxyinosine + Orthophosphate <=> Hypoxanthine + 2-Deoxy-D-ribose 1-phosphate (R02748, EC 2.4.2.1). Catalysed by purine-nucleoside phosphorylase: pupG; purine-nucleoside phosphorylase: deoD.
  IDP <=> ITP. ATP + IDP <=> ADP + ITP (R00722, EC 2.7.4.6). Catalysed by nucleoside-diphosphate kinase: ndk.
  dAMP <=> dADP. ATP + dAMP <=> ADP + dADP (R01547, EC 2.7.4.3). Catalysed by adenylate kinase: adk.
  dAMP => Deoxyadenosine. dAMP + H2O <=> Deoxyadenosine + Orthophosphate (R02088, EC 3.1.3.5). Catalysed by 2',3'-cyclic-nucleotide 2'-phosphodiesterase / 3'-nucleotidase / 5'-nucleotidase: yfkN.
  Deoxyadenosine => dAMP. ATP + Deoxyadenosine <=> ADP + dAMP (R02089, EC 2.7.1.76). Catalysed by deoxyadenosine/deoxycytidine kinase: dck.
  Deoxyadenosine <=> Adenine. Deoxyadenosine + Orthophosphate <=> Adenine + 2-Deoxy-D-ribose 1-phosphate (R02557, EC 2.4.2.1). Catalysed by purine-nucleoside phosphorylase: pupG; purine-nucleoside phosphorylase: deoD.

Modules complete in this genome
  Adenine ribonucleotide biosynthesis, IMP => ADP,ATP (M00049)
  Guanine ribonucleotide biosynthesis, IMP => GDP,GTP (M00050)
  Pyrimidine ribonucleotide biosynthesis, UMP => UDP/UTP,CDP/CTP (M00052)
  Deoxyribonucleotide biosynthesis, ADP/GDP/CDP/UDP => dATP/dGTP/dCTP/dUTP (M00053)
  Pyrimidine deoxyribonucleotide biosynthesis, UDP => dTTP (M00938)
  Guanine ribonucleotide degradation, GMP => Urate (M00959)
  Adenine ribonucleotide degradation, AMP => Urate (M00958)
